One subsystem of Gut microbiome atlas model msp_0383, a genome-scale metabolic model of Dialister succinatiphilus (metagenomic species pangenome msp_0383): 6 reactions.
The model file names no subsystems; reactions are grouped by the subsystem or pathway that their identifiers have in BiGG, VMH, KEGG or MetaCyc, so a group may be only a fragment of its pathway.

1. Biotin:CoA ligase (AMP-forming), EC 6.2.1.11, 6.3.4.9, 6.3.4.10, 6.3.4.11, 6.3.4.15
   PPi + Biotinyl-5-AMP → ATP + H+ + BIOT  (cytosol)

2. 7,8-Diaminononanoate:carbon-dioxide cyclo-ligase, EC 6.3.3.3
   ATP + CO2 + 7-8-Diaminononanoate → ADP + Phosphate + 3 H+ + Dethiobiotin  (cytosol)

3. 6-Carboxyhyxanoate:CoA ligase (AMP-forming), EC 6.2.1.14
   ATP + CoA + H+ + Pimelate → PPi + AMP + Pimeloyl-CoA  (cytosol)

4. 6-Carboxyhexanoyl-CoA:L-alanine C-carboxyhexanoyltransferase, EC 2.3.1.47
   L-Alanine + H+ + Pimeloyl-CoA → CoA + CO2 + 8-Amino-7-oxononanoate  (cytosol)

5. S-Adenosyl-L-methionine:8-amino-7-oxononanoate aminotransferase, EC 2.6.1.62
   7-8-Diaminononanoate + S-Adenosyl-4-methylthio-2-oxobutanoate → S-Adenosyl-L-methionine + 8-Amino-7-oxononanoate  (cytosol)

6. Biotinyl-5'-AMP:apo-[carboxylase] ligase (AMP-forming), EC 6.3.4.9, 6.3.4.10, 6.3.4.11, 6.3.4.15
   Biotinyl-5-AMP + Apo-[carboxylase] → AMP + Holo-[carboxylase]  (cytosol)

Subsystem: Biotin metabolism